Urea cycle in Bacteroides pyogenes DSM20611
Subsystem of AGORA 1.03 Bacteroides pyogenes DSM20611, a genome-scale metabolic model of Bacteroides pyogenes DSM20611. It holds 6 reactions and 5 genes.

1. N-acetylglutamate synthase (ACGS), EC 2.3.1.1
   Acetyl-CoA + L-glutamate(1-) -> N-acetyl-L-glutamate(2-) + CoA + H+  (cytosol)

2. Acetylornithine deacetylase, reversible (ACODAr)
   N(2)-acetyl-L-ornithine + H2O <-> acetate + Ornithine  (cytosol)
   Genes: g.207059.CDS.1281 or g.207059.CDS.2991

3. Ornithine Decarboxylase (ORNDC), EC 4.1.1.17
   H+ + Ornithine -> CO2 + Putrescine  (cytosol)
   Genes: g.207059.CDS.2212

4. N-acetyl-g-glutamyl-phosphate reductase (AGPR), EC 1.2.1.38
   2-acetamido-5-oxopentanoate + NADP+ + phosphate <-> N-acetyl-L-gamma-glutamyl phosphate(3-) + H+ + NADPH  (cytosol)
   Genes: g.207059.CDS.2500

5. L-Glutamate 5-Semialdehyde Dehydratase (Spontaneous) (G5SADs)
   L-Glutamate 5-semialdehyde -> 1-Pyrroline-5-carboxylate + H2O + H+  (cytosol)
   Genes: unknown gene

6. 2-Oxoglutaramate Amidohydrolase (r0085), EC 3.5.1.111, 3.5.1.3
   2-oxoglutaramate + H2O -> 2-Oxoglutarate + Ammonium  (cytosol)
   Genes: g.207059.CDS.1828